One subsystem of EMBL GEMs Robinsoniella peoriensis WT, a genome-scale metabolic model of Robinsoniella peoriensis WT: 85 reactions and 58 genes.
The model file names no subsystems; reactions are grouped by the subsystem or pathway that their identifiers have in BiGG, VMH, KEGG or MetaCyc, so a group may be only a fragment of its pathway.

reaction | equation | compartment | EC | gene rule | PMID
Adenylate kinase | AMP + ATP ⇌ 2 ADP | cytosol | 2.7.4.3 | WP_044293838.1 | -
Adentylate kinase (GTP) | AMP + GTP ⇌ ADP + GDP | cytosol | 2.7.4.4 | WP_044293838.1 or WP_044296092.1 | -
Adenylate cyclase | ATP → CAMP + Diphosphate | cytosol | 4.6.1.1 | WP_044295631.1 | -
3',5'-cyclic-nucleotide phosphodiesterase | CAMP + H2O → AMP + H+ | cytosol | 3.1.4.53 | WP_027293943.1 or WP_044295490.1 | -
Ap4A synthetase | 2 ATP + H+ → P1,P4-Bis(5'-adenosyl) tetraphosphate + Diphosphate | cytosol | 2.7.7 | WP_044293740.1 | -
Ap4A hydrolase | P1,P4-Bis(5'-adenosyl) tetraphosphate + H2O → 2 ADP + 2 H+ | cytosol | 3.6.1.41 | WP_044296399.1 | -
ATP amine hydrolysis (spontaneous) | ATP + H+ + H2O → ITP + Ammonium | cytosol | 3.5.4.18 | none (spontaneous) | -
Adentylate kinase (ITP) | AMP + ITP ⇌ ADP + IDP | cytosol | - | WP_044293838.1 | -
Nucleoside-triphosphatase (ITP) | H2O + ITP → H+ + IDP + Phosphate | cytosol | 3.6.1.5 | WP_027293518.1 or WP_081998843.1 | -
Nucleoside triphosphate pyrophosphorylase (itp) | H2O + ITP → H+ + IMP + Diphosphate | cytosol | 3.6.1.8 | WP_044295481.1 or WP_044297478.1 | -
Cytidylate kinase (CMP) | ATP + CMP ⇌ ADP + CDP | cytosol | 2.7.4.25 | WP_044297025.1 | -
Ribonucleoside-diphosphate reductase (CDP) | CDP + Reduced thioredoxin → DCDP + H2O + Oxidized thioredoxin | cytosol | 1.17.4.1 | WP_027296165.1 or WP_052431101.1 or (WP_027293025.1 and WP_044297908.1) | -
Cytidylate kinase (dCMP) | ATP + DCMP ⇌ ADP + DCDP | cytosol | 2.7.4.25 | WP_044297025.1 | -
Diguanylate cyclase | 2 GTP → 2 Diphosphate + Cyclic diguanosine monophosphate | cytosol | - | WP_027294574.1 or WP_027295942.1 or WP_044289586.1 or WP_044293215.1 or WP_044293252.1 or WP_044296131.1 or WP_044296349.1 or WP_044297405.1 or WP_052430744.1 or WP_052430843.1 or WP_052430902.1 or WP_052431087.1 | -
GTP amine hydrolysis (spontaneous) | GTP + H+ + H2O → Ammonium + XTP | cytosol | - | none (spontaneous) | -
Nucleoside triphosphate pyrophosphorylase (xtp) | H2O + XTP → H+ + Diphosphate + Xanthosine 5'-phosphate | cytosol | 3.6.1.66 | WP_044295481.1 | -
5'-nucleotidase (XMP) | H2O + Xanthosine 5'-phosphate → Phosphate + Xanthosine | cytosol | 3.1.3.5 | WP_044295531.1 | -
Purine-nucleoside phosphorylase (Xanthosine) | Phosphate + Xanthosine ⇌ Alpha-D-Ribose 1-phosphate + Xanthine | cytosol | 2.4.2.1 | WP_044294157.1 | -
Purine-nucleoside phosphorylase (Adenosine) | Adenosine + Phosphate ⇌ Adenine + Alpha-D-Ribose 1-phosphate | cytosol | 2.4.2.1 | WP_044294157.1 | -
Adenine deaminase | Adenine + H+ + H2O → Hypoxanthine + Ammonium | cytosol | 3.5.4.2 | WP_044294131.1 or WP_044294929.1 or WP_044297670.1 | -
Hypoxanthine phosphoribosyltransferase (Hypoxanthine) | Hypoxanthine + 5-Phospho-alpha-D-ribose 1-diphosphate → IMP + Diphosphate | cytosol | 2.4.2.8 | WP_027295013.1 | -
Purine-nucleoside phosphorylase (Inosine) | Inosine + Phosphate ⇌ Hypoxanthine + Alpha-D-Ribose 1-phosphate | cytosol | 2.4.2.15 | WP_044294157.1 | -
Purine-nucleoside phosphorylase (Deoxyinosine) | Deoxyinosine + Phosphate ⇌ 2-Deoxy-D-ribose 1-phosphate + Hypoxanthine | cytosol | 2.4.2.4 | WP_044294157.1 | -
Deoxyuridine phosphorylase | Deoxyuridine + Phosphate ⇌ 2-Deoxy-D-ribose 1-phosphate + Uracil | cytosol | 2.4.2.4 | WP_044294157.1 | -
Purine-nucleoside phosphorylase (Deoxyadenosine) | Deoxyadenosine + Phosphate ⇌ 2-Deoxy-D-ribose 1-phosphate + Adenine | cytosol | 2.4.2.1 | WP_044294157.1 | -
Purine-nucleoside phosphorylase (Deoxyguanosine) | Deoxyguanosine + Phosphate ⇌ 2-Deoxy-D-ribose 1-phosphate + Guanine | cytosol | 2.4.2.4 | WP_044294157.1 | -
Guanine deaminase | Guanine + H+ + H2O → Ammonium + Xanthine | cytosol | 3.5.4.3 | WP_044297836.1 | -
Xanthine phosphoribosyltransferase | 5-Phospho-alpha-D-ribose 1-diphosphate + Xanthine → Diphosphate + Xanthosine 5'-phosphate | cytosol | 2.4.2.8 | WP_027294751.1 | -
Guanine phosphoribosyltransferase | Guanine + 5-Phospho-alpha-D-ribose 1-diphosphate → GMP + Diphosphate | cytosol | 2.4.2.8 | WP_027293589.1 or WP_027295013.1 | -
Guanylate kinase (GMP:ATP) | ATP + GMP ⇌ ADP + GDP | cytosol | 2.7.4.8 | WP_044296092.1 or WP_044296802.1 | -
5'-nucleotidase (GMP) | GMP + H2O → Guanosine + Phosphate | cytosol | 3.1.3.5 | WP_044295531.1 | -
Purine-nucleoside phosphorylase (Guanosine) | Guanosine + Phosphate ⇌ Guanine + Alpha-D-Ribose 1-phosphate | cytosol | 2.4.2.15 | WP_044294157.1 | -
Pyrimidine-nucleoside phosphorylase (uracil) | Phosphate + Uridine ⇌ Alpha-D-Ribose 1-phosphate + Uracil | cytosol | 2.4.2.3 | WP_044297277.1 or WP_044297780.1 | -
Uracil phosphoribosyltransferase | 5-Phospho-alpha-D-ribose 1-diphosphate + Uracil → Diphosphate + UMP | cytosol | 2.4.2.9 | WP_027295163.1 | -
5'-nucleotidase (UMP) | H2O + UMP → Phosphate + Uridine | cytosol | 3.1.3.5 | WP_027295842.1 or WP_044295531.1 | -
Uridine kinase  ATPUridine | ATP + Uridine → ADP + H+ + UMP | cytosol | 2.7.1.48 | WP_044296060.1 or WP_052431100.1 | -
UMP kinase | ATP + UMP ⇌ ADP + UDP | cytosol | 2.7.4.4 | WP_027293666.1 or WP_044297025.1 | -
Uridine kinase (GTP:Uridine) | GTP + Uridine → GDP + H+ + UMP | cytosol | 2.7.1.48 | WP_044296060.1 or WP_052431100.1 | -
Adenine phosphoribosyltransferase | Adenine + 5-Phospho-alpha-D-ribose 1-diphosphate → AMP + Diphosphate | cytosol | 2.4.2.8 | WP_027293589.1 | -
Xanthosine hydrolase | H2O + Xanthosine → D-Ribose + Xanthine | cytosol | 3.2.2.1 | WP_027295861.1 or WP_052430776.1 | -
Inosine hydrolase | H2O + Inosine → Hypoxanthine + D-Ribose | cytosol | 3.2.2.8 | WP_027295861.1 or WP_052430776.1 | -
Linear diguanylate phosphodiesterase | H2O + 5-Phosphoguanylyl(3->5)guanosine → 2 GMP + H+ | cytosol | - | - | -
Nucleoside-diphosphate kinase (ATP:UDP) | ATP + UDP ⇌ ADP + UTP | cytosol | 2.7.4.6 | - | -
Nucleoside triphosphate pyrophosphorylase (utp) | H2O + UTP → H+ + Diphosphate + UMP | cytosol | 3.6.1.8 | WP_044297478.1 | -
Ribonucleoside triphosphate reductase  UTP | Reduced thioredoxin + UTP → DUTP + H2O + Oxidized thioredoxin | cytosol | 1.17.4.2 | WP_027295094.1 or WP_027296855.1 | -
DUTP diphosphatase | DUTP + H2O → DUMP + H+ + Diphosphate | cytosol | 3.6.1.23 | WP_027294231.1 | -
5'-nucleotidase (dUMP) | DUMP + H2O → Deoxyuridine + Phosphate | cytosol | 3.1.3.89 | WP_027295842.1 or WP_044295531.1 | -
Thymidylate synthase | DUMP + 5,10-Methylenetetrahydrofolate → 7,8-Dihydrofolate + DTMP | cytosol | 2.1.1.45 | WP_027296573.1 or WP_044293863.1 | -
DTMP kinase | ATP + DTMP ⇌ ADP + DTDP | cytosol | 2.7.4.9 | - | -
Nucleoside-diphosphate kinase (ATP:dTDP) | ATP + DTDP ⇌ ADP + DTTP | cytosol | 2.7.4.6 | - | -
Nucleoside triphosphate pyrophosphorylase (dttp) | DTTP + H2O → DTMP + H+ + Diphosphate | cytosol | 3.6.1.19 | WP_044297478.1 | -
5'-nucleotidase (dTMP) | DTMP + H2O → Phosphate + Thymidine | cytosol | 3.1.3.89 | WP_027295842.1 or WP_044295531.1 | -
Thymidine kinase (ATP:thymidine) | ATP + Thymidine → ADP + DTMP + H+ | cytosol | 2.7.1.21 | - | -
Uridylate kinase (dUMP) | ATP + DUMP ⇌ ADP + DUDP | cytosol | 2.7.4.9 | WP_027293666.1 or WP_044297025.1 | -
Nicotinate-nucleotide adenylyltransferase | ATP + H+ + Nicotinate D-ribonucleotide ⇌ Deamino-NAD+ + Diphosphate | cytosol | 2.7.7.18 | WP_044296729.1 | -
5'-nucleotidase (CMP) | CMP + H2O → Cytidine + Phosphate | cytosol | 3.1.3.91 | WP_044295531.1 | -
Cytidine deaminase | Cytidine + H+ + H2O → Ammonium + Uridine | cytosol | 3.5.4.5 | WP_027295701.1 | -
ATP:cytidine 5'-phosphotransferase | ATP + Cytidine → ADP + CMP + H+ | cytosol | 2.7.1.48 | WP_052431100.1 | -
Cytidine kinase (GTP) | Cytidine + GTP → CMP + GDP + H+ | cytosol | 2.7.1.48 | WP_044296060.1 or WP_052431100.1 | -
5'-nucleotidase (AMP) | AMP + H2O → Adenosine + Phosphate | cytosol | 3.1.3.5 | WP_044295531.1 | -
Adenosine kinase | Adenosine + ATP → ADP + AMP + H+ | cytosol | 2.7.1.74 | WP_044293838.1 | -
Nucleoside-triphosphatase (GTP) | GTP + H2O → GDP + H+ + Phosphate | cytosol | 3.6.5.6 | WP_027293518.1 or WP_081998843.1 | -
Nucleoside-triphosphatase (CTP) | CTP + H2O → CDP + H+ + Phosphate | cytosol | 3.6.1.5 | WP_027293518.1 or WP_081998843.1 | -
Nucleoside triphosphate pyrophosphorylase (gtp) | GTP + H2O → GMP + H+ + Diphosphate | cytosol | 3.6.1.8 | WP_044297478.1 or WP_063837593.1 | -
Nucleoside triphosphate pyrophosphorylase (ctp) | CTP + H2O → CMP + H+ + Diphosphate | cytosol | 3.6.1.8 | WP_027293978.1 or WP_044297478.1 | -
Nucleoside triphosphate pyrophosphorylase (atp) | ATP + H2O → AMP + H+ + Diphosphate | cytosol | 3.6.1.8 | WP_044297478.1 | -
Ribonucleoside-diphosphate reductase (ADP) | ADP + Reduced thioredoxin → DADP + H2O + Oxidized thioredoxin | cytosol | 1.17.4.1 | WP_027296165.1 or WP_052431101.1 or (WP_027293025.1 and WP_044297908.1) | -
Deoxyadenylate kinase | ATP + DAMP ⇌ ADP + DADP | cytosol | 2.7.4.3 | WP_044293838.1 or WP_044297476.1 | -
Ribonucleoside-diphosphate reductase (GDP) | GDP + Reduced thioredoxin → DGDP + H2O + Oxidized thioredoxin | cytosol | 1.17.4.1 | WP_027296165.1 or WP_052431101.1 or (WP_027293025.1 and WP_044297908.1) | -
Deoxyguanylate kinase (dGMP:ATP) | ATP + DGMP ⇌ ADP + DGDP | cytosol | 2.7.4.8 | WP_044296092.1 or WP_044296802.1 | -
Ribonucleoside-diphosphate reductase (UDP) | Reduced thioredoxin + UDP → DUDP + H2O + Oxidized thioredoxin | cytosol | 1.17.4.1 | WP_027296165.1 or WP_052431101.1 or (WP_027293025.1 and WP_044297908.1) | -
Ribonucleoside triphosphate reductase  ATP | ATP + Reduced thioredoxin → DATP + H2O + Oxidized thioredoxin | cytosol | 1.17.4.2 | WP_027295094.1 or WP_027296855.1 | -
DATP amine hydrolysis (spontaneous) | DATP + H+ + H2O → DITP + Ammonium | cytosol | - | none (spontaneous) | -
Nucleoside triphosphate pyrophosphorylase (ditp) | DITP + H2O → DIMP + H+ + Diphosphate | cytosol | 3.6.1.66 | WP_044295481.1 or WP_044297478.1 | -
5'-nucleotidase (dIMP) | DIMP + H2O → Deoxyinosine + Phosphate | cytosol | - | - | -
Nucleoside triphosphate pyrophosphorylase (datp) | DATP + H2O → DAMP + H+ + Diphosphate | cytosol | 3.6.1.19 | WP_044297478.1 | -
5'-nucleotidase (dAMP) | DAMP + H2O → Deoxyadenosine + Phosphate | cytosol | 3.1.3.89 | WP_044295531.1 | -
Ribonucleoside triphosphate reductase  GTP | GTP + Reduced thioredoxin → DGTP + H2O + Oxidized thioredoxin | cytosol | 1.17.4.2 | WP_027295094.1 or WP_027296855.1 | -
Nucleoside triphosphate pyrophosphorylase (dgtp) | DGTP + H2O → DGMP + H+ + Diphosphate | cytosol | 3.6.1.19 | WP_044297478.1 or WP_063837593.1 | -
5'-nucleotidase (dGMP) | DGMP + H2O → Deoxyguanosine + Phosphate | cytosol | 3.1.3.89 | WP_044295531.1 | -
Nucleoside triphosphate tripolyhydrolase | DGTP + H2O → Deoxyguanosine + Inorganic triphosphate | cytosol | 3.1.5.1 | WP_027294342.1 | -
Ribonucleoside triphosphate reductase  CTP | CTP + Reduced thioredoxin → DCTP + H2O + Oxidized thioredoxin | cytosol | 1.17.4.2 | WP_027295094.1 or WP_027296855.1 | -
Nucleoside triphosphate pyrophosphorylase (dctp) | DCTP + H2O → DCMP + H+ + Diphosphate | cytosol | 3.6.1.65 | WP_027293978.1 or WP_044297478.1 | -
5'-nucleotidase (dCMP) | DCMP + H2O → Deoxycytidine + Phosphate | cytosol | 3.1.3.89 | WP_044295531.1 | -
Deoxycytidine deaminase | Deoxycytidine + H+ + H2O → Deoxyuridine + Ammonium | cytosol | 3.5.4.5 | WP_027295701.1 | -

Subsystem: Nucleotide Salvage Pathway